1496.3072.PATRIC.KEGGprot.bhi (csbl/cdifficile_diet_interactions): Valine, leucine and isoleucine biosynthesis
Organism: an organism or community that the file does not name
13 reactions and 7 genes.
The model file names no subsystems; reactions are grouped by the subsystem or pathway that their identifiers have in BiGG, VMH, KEGG or MetaCyc, so a group may be only a fragment of its pathway.
Identifiers like cdc:CD196_1436 are KEGG genes, often of other species, which seem to stand in for this genome's matching genes.

1. (S)-2-Acetolactate methylmutase (rxn32500_c), EC 1.1.1.86, 5.4.99.3
   (2S)-2-hydroxy-2-methyl-3-oxobutanoate <=> 2-Oxo-3-hydroxyisovalerate  (cytosol)
   Genes: cdc:CD196_1436

2. (R)-2,3-Dihydroxy-3-methylbutanoate:NADP+ oxidoreductase (rxn31783_c), EC 1.1.1.86
   NADP + 2,3-Dihydroxy-isovalerate <=> NADPH + H+ + 2-Oxo-3-hydroxyisovalerate  (cytosol)
   Genes: cdc:CD196_1436

3. (R)-2,3-Dihydroxy-3-methylpentanoate:NADP+ oxidoreductase (rxn31982_c), EC 1.1.1.86
   2,3-Dihydroxy-3-methylvalerate + NADP <=> NADPH + H+ + (R)-3-Hydroxy-3-methyl-2-oxopentanoate  (cytosol)
   Genes: cdc:CD196_1436

4. (S)-2-Aceto-2-hydroxybutanoate:NADP+ oxidoreductase (isomerizing) (rxn32798_c), EC 1.1.1.86, 5.4.99.3
   2-Aceto-2-hydroxybutanoate <=> (R)-3-Hydroxy-3-methyl-2-oxopentanoate  (cytosol)
   Genes: cdc:CD196_1436

5. Dihydroxy-Acid Dehydratase (rxn27818_c), EC 4.2.1.9
   2,3-Dihydroxy-3-methylvalerate => H2O + 3MOP  (cytosol)
   Genes: cdc:CD196_1884

6. 2-Isopropylmalate Synthase (rxn30151_c), EC 2.3.3.13, 4.1.3.12
   H2O + Acetyl-CoA + 3-Methyl-2-oxobutanoate => 2-Isopropylmalate + CoA + H+  (cytosol)
   Genes: cdc:CD196_0862

7. Isopropylmalate Isomerase (rxn27543_c), EC 4.2.1.33
   2-Isopropylmalate <=> 2-Isopropylmaleate + H2O  (cytosol)
   Genes: cdf:CD630_09900 or cdc:CD196_0864

8. Isopropylmalate Isomerase (rxn33015_c), EC 4.2.1.33
   3-Isopropylmalate <=> H2O + 2-Isopropylmaleate  (cytosol)
   Genes: cdf:CD630_09900 or cdc:CD196_0864

9. (R)-2-Methylmalate Hydro-Lyase (rxn32196_c), EC 4.2.1.35
   D-Citramalate <=> H2O + Citraconate  (cytosol)
   Genes: cdf:CD630_09900 or cdc:CD196_0864

10. 2-methylmaleate hydratase (rxn33387_c)
   Citraconate + H2O <=> D-erythro-3-Methylmalate  (cytosol)
   Genes: cdf:CD630_09900 or cdc:CD196_0864

11. (2R,3S)-3-methylmalate:NAD+ oxidoreductase (rxn32091_c), EC 1.1.1.85
   NAD + D-erythro-3-Methylmalate => NADH + CO2 + 2-Oxobutyrate  (cytosol)
   Genes: cdc:CD196_0865

12. Acetolactate Synthase (rxn27667_c), EC 2.2.1.6
   Pyruvate + H+ + 2-Oxobutyrate <=> CO2 + 2-Aceto-2-hydroxybutanoate  (cytosol)
   Genes: cdc:CD196_1437

13. (2R,3S)-3-isopropylmalate:NAD+ oxidoreductase (rxn37956_c), EC 1.1.1.85
   NAD + 3-Isopropylmalate <=> 2-isopropyl-3-oxosuccinate + NADH + H+  (cytosol)
   Genes: cdc:CD196_0865